Phenylalanine, tyrosine and tryptophan biosynthesis in Fusobacterium periodonticum ATCC 33693
Subsystem of 546275.3 (emmamglass/ProbioticsAndWomensHealth), a genome-scale metabolic model of Fusobacterium periodonticum ATCC 33693. It holds 16 reactions and 16 genes.
The model file names no subsystems; reactions are grouped by the subsystem or pathway that their identifiers have in BiGG, VMH, KEGG or MetaCyc, so a group may be only a fragment of its pathway.
Identifiers like fpd:CTM68_05010 are KEGG genes, often of other species, which seem to stand in for this genome's matching genes.

1. Dahpsyn-Rxn.N (rxn38069_c), EC 2.5.1.54, 4.1.2.15
   D-Erythrose4-phosphate + H2O + Phosphoenolpyruvate -> DAHP + Phosphate  (cytosol)
   Genes: fpd:CTM68_05010

2. 3-Dehydroquinate-Synthase-Rxn.D (rxn32559_c), EC 4.2.3.4
   DAHP -> Phosphate + 5-Dehydroquinate  (cytosol)

3. 3-DEHYDROQUINATE-DEHYDRATASE-RXN (rxn30580_c), EC 4.2.1.10
   5-Dehydroquinate <-> H2O + 3-Dehydroshikimate  (cytosol)
   Genes: fpei:C4N17_09915

4. Shikimate 5-Dehydrogenase (rxn27110_c), EC 1.1.1.25, 1.1.1.282
   NADP + Shikimate <-> 3-Dehydroshikimate + NADPH + H+  (cytosol)
   Genes: ptp:RCA23_c30470 or fhw:RN87_01900

5. ATP:shikimate 3-phosphotransferase (rxn38710_c), EC 2.7.1.71
   Shikimate + ATP <-> 3-phosphoshikimate + ADP + H+  (cytosol)
   Genes: fpd:CTM68_00985

6. 3-Phosphoshikimate 1-Carboxyvinyltransferase (rxn33166_c), EC 2.5.1.19
   Phosphoenolpyruvate + 3-phosphoshikimate -> Phosphate + 5-O--1-Carboxyvinyl-3-phosphoshikimate  (cytosol)
   Genes: fpei:C4N17_04980

7. Chorismate Synthase (rxn32460_c), EC 4.2.3.5
   5-O--1-Carboxyvinyl-3-phosphoshikimate -> Phosphate + Chorismate  (cytosol)
   Genes: fpd:CTM68_00695

8. Chorismate Mutase (rxn33299_c), EC 5.4.99.5
   Chorismate -> Prephenate  (cytosol)
   Genes: fnt:HMPREF0405_02106 or fpei:C4N17_12675

9. Prephenate Dehydratase (rxn33346_c), EC 4.2.1.51, 4.2.1.91
   H+ + Prephenate -> H2O + CO2 + Phenylpyruvate  (cytosol)
   Genes: avi:Avi_0614 or rhz:RHPLAN_60260

10. L-arogenate:2-oxoglutarate aminotransferase (rxn37694_c), EC 2.6.1.57, 2.6.1.78
   Oxaloacetate + Pretyrosine <-> L-Aspartate + Prephenate  (cytosol)
   Genes: fpei:C4N17_02610

11. ANS (rxn38043_c), EC 4.1.3.27
   L-Glutamine + Chorismate -> Anthranilate + Pyruvate + L-Glutamate + H+  (cytosol)
   Genes: sen:SACE_5354 or bba:Bd0234

12. ANPRT (rxn38274_c), EC 2.4.2.18
   Anthranilate + PRPP -> N-5-phosphoribosyl-anthranilate + PPi + H+  (cytosol)
   Genes: daa:AKL17_1428

13. Chorismate Pyruvate-Lyase (Amino-Accepting; Anthranilate-Forming) (rxn32242_c), EC 4.1.3.27
   NH3 + Chorismate -> H2O + Pyruvate + H+ + Anthranilate  (cytosol)
   Genes: sen:SACE_5354 or bba:Bd0234

14. (1S,2R)-1-C-(Indol-3-Yl)Glycerol 3-Phosphate D-Glyceraldehyde-3-Phosphate-Lyase (rxn33281_c), EC 4.1.2.8, 4.2.1.20
   Indoleglycerol phosphate <-> Glyceraldehyde3-phosphate + indol  (cytosol)
   Genes: fpei:C4N17_04485

15. L-Serine hydro-lyase (adding indoleglycerol-phosphate) (rxn30979_c), EC 4.2.1.122, 4.2.1.20
   L-Serine + indol -> H2O + L-Tryptophan  (cytosol)
   Genes: fpei:C4N17_04485

16. L-Arogenate hydro-lyase (decarboxylating) (rxn19253_c), EC 4.2.1.51, 4.2.1.91
   Pretyrosine + H+ -> H2O + CO2 + L-Phenylalanine  (cytosol)
   Genes: avi:Avi_0614 or rhz:RHPLAN_60260